A KEGG organism pathway
Organism: Lacticaseibacillus rhamnosus ATCC 8530 (Prokaryotes > Bacteria > Bacilli > Lacticaseibacillus) (part 2 of 2)
Genes are placed on KEGG's reference pathway by orthology. The organism may not use every step.

## Further reactions
* L-Glutamate <=> 2-Oxoglutarate. 2 L-Glutamate + NADP+ <=> L-Glutamine + 2-Oxoglutarate + NADPH + H+ (R00114, EC 1.4.1.13). Catalysed by glutamate synthase (NADPH) large chain: gltB (LRHK_2556); glutamate synthase (NADPH) small chain: gltD (LRHK_2555).
* L-Glutamate <=> L-Glutamyl 5-phosphate. ATP + L-Glutamate <=> ADP + L-Glutamyl 5-phosphate (R00239, EC 2.7.2.11). Catalysed by glutamate 5-kinase: proB (LRHK_2370).
* 3-Phospho-D-glycerate <=> 3-Phospho-D-glyceroyl phosphate. ATP + 3-Phospho-D-glycerate <=> ADP + 3-Phospho-D-glyceroyl phosphate (R01512, EC 2.7.2.3). Catalysed by phosphoglycerate kinase: pgk (LRHK_972).
* 3-Phospho-D-glycerate <=> 3-Phosphonooxypyruvate. 3-Phospho-D-glycerate + NAD+ <=> 3-Phosphonooxypyruvate + NADH + H+ (R01513, EC 1.1.1.95). Catalysed by D-3-phosphoglycerate dehydrogenase / 2-oxoglutarate reductase: LRHK_413.
* L-Serine <=> Pyruvate. L-Serine <=> Pyruvate + Ammonia (R00220, EC 4.3.1.17). Catalysed by L-serine dehydratase: sdaAB (LRHK_1209), sdaAA (LRHK_1210).
* L-Cystathionine <=> L-Homocysteine. L-Cystathionine + H2O <=> L-Homocysteine + Ammonia + Pyruvate (R01286, EC 4.4.1.13). Catalysed by cysteine-S-conjugate beta-lyase: metC (LRHK_2613), metC (LRHK_570); cysteine-S-conjugate beta-lyase: LRHK_346, malY (LRHK_475), LRHK_885.
* 2-Oxo-5-methylthiopentanoic acid <=> Homomethionine. 2-Oxo-5-methylthiopentanoic acid + L-Amino acid <=> Homomethionine + 2-Oxo acid (R08622, EC 2.6.1.-). Catalysed by branched-chain amino acid aminotransferase: ilvE.
* L-Homocysteine <=> L-Methionine. 5-Methyltetrahydropteroyltri-L-glutamate + L-Homocysteine <=> Tetrahydropteroyltri-L-glutamate + L-Methionine (R04405, EC 2.1.1.14). Catalysed by 5-methyltetrahydropteroyltriglutamate--homocysteine methyltransferase: metE (LRHK_594).
* 2-Phospho-D-glycerate <=> Phosphoenolpyruvate. 2-Phospho-D-glycerate <=> Phosphoenolpyruvate + H2O (R00658, EC 4.2.1.11). Catalysed by enolase 1/2/3: eno (LRHK_974).
* 2-Phospho-D-glycerate <=> 3-Phospho-D-glycerate (R01518, EC 5.4.2.11). Catalysed by 2,3-bisphosphoglycerate-dependent phosphoglycerate mutase: gpmA (LRHK_2146), LRHK_2355.
* Ammonia <=> L-Glutamine. L-Glutamine + H2O <=> L-Glutamate + Ammonia (R00256, EC 3.5.1.2, 6.3.5.5). Catalysed by carbamoyl-phosphate synthase large subunit: carB; carbamoyl-phosphate synthase small subunit: carA; phosphoribosylformylglycinamidine synthase subunit PurQ / glutaminase: purQ (LRHK_1786).
* L-Proline <=> (S)-1-Pyrroline-5-carboxylate. L-Proline + NAD+ <=> (S)-1-Pyrroline-5-carboxylate + NADH + H+ (R01248, EC 1.5.1.2). Catalysed by pyrroline-5-carboxylate reductase: proC (LRHK_1839).
* L-Proline <=> (S)-1-Pyrroline-5-carboxylate. L-Proline + NADP+ <=> (S)-1-Pyrroline-5-carboxylate + NADPH + H+ (R01251, EC 1.5.1.2). Catalysed by pyrroline-5-carboxylate reductase: proC.
* ATP + Glycerol <=> ADP + sn-Glycerol 3-phosphate (R00847, EC 2.7.1.30). Catalysed by glycerol kinase: glpK (LRHK_2762), glpK (LRHK_636).
* Phosphatidate <=> CDP-diacylglycerol. CTP + Phosphatidate <=> Diphosphate + CDP-diacylglycerol (R01799, EC 2.7.7.41). Catalysed by phosphatidate cytidylyltransferase: LRHK_1592.
* Phosphatidate <=> 1-Acyl-sn-glycerol 3-phosphate. Phosphatidate + CoA <=> 1-Acyl-sn-glycerol 3-phosphate + Acyl-CoA (R02241, EC 2.3.1.51). Catalysed by 1-acyl-sn-glycerol-3-phosphate acyltransferase: LRHK_1602.
* 1,2-Diacyl-sn-glycerol <=> Phosphatidate. ATP + 1,2-Diacyl-sn-glycerol <=> ADP + Phosphatidate (R02240, EC 2.7.1.107). Catalysed by diacylglycerol kinase (ATP): LRHK_1062.
* ADP <=> ATP. ATP + NDP <=> ADP + Nucleoside triphosphate (R00331, EC 2.7.4.6). Catalysed by nucleoside-diphosphate kinase: nme2 (LRHK_729).
* L-Glutamate 5-semialdehyde <=> L-Glutamyl 5-phosphate. L-Glutamate 5-semialdehyde + Orthophosphate + NADP+ <=> L-Glutamyl 5-phosphate + NADPH + H+ (R03313, EC 1.2.1.41). Catalysed by glutamate-5-semialdehyde dehydrogenase: proA (LRHK_2369).
* L-Ornithine <=> Putrescine. L-Ornithine <=> Putrescine + CO2 (R00670, EC 4.1.1.17). Catalysed by ornithine decarboxylase: LRHK_1670.
* sn-Glycerol 3-phosphate <=> Glycerone phosphate. sn-Glycerol 3-phosphate + NAD+ <=> Glycerone phosphate + NADH + H+ (R00842, EC 1.1.1.94). Catalysed by glycerol-3-phosphate dehydrogenase (NAD(P)+): gpsA (LRHK_946).
* sn-Glycerol 3-phosphate <=> Glycerone phosphate. sn-Glycerol 3-phosphate + NADP+ <=> Glycerone phosphate + NADPH + H+ (R00844, EC 1.1.1.94). Catalysed by glycerol-3-phosphate dehydrogenase (NAD(P)+): gpsA.
* sn-Glycerol 3-phosphate <=> Glycerone phosphate. sn-Glycerol 3-phosphate + Oxygen <=> Glycerone phosphate + Hydrogen peroxide (R00846, EC 1.1.3.21). Catalysed by alpha-glycerophosphate oxidase: glpO (LRHK_635).
* sn-Glycerol 3-phosphate <=> 1-Acyl-sn-glycerol 3-phosphate. Acyl phosphate + sn-Glycerol 3-phosphate <=> 1-Acyl-sn-glycerol 3-phosphate + Orthophosphate (R12241, EC 2.3.1.275). Catalysed by acyl phosphate:glycerol-3-phosphate acyltransferase: plsY (LRHK_1416).
* D-Ribulose 5-phosphate <=> D-Xylulose 5-phosphate (R01529, EC 5.1.3.1). Catalysed by ribulose-phosphate 3-epimerase: rpe (LRHK_1636).
* D-Fructose 6-phosphate <=> D-Fructose 1,6-bisphosphate. ATP + D-Fructose 6-phosphate <=> ADP + D-Fructose 1,6-bisphosphate (R00756, EC 2.7.1.11). Catalysed by 6-phosphofructokinase 1: pfkA (LRHK_1367).
* D-Fructose 1,6-bisphosphate <=> Glycerone phosphate + D-Glyceraldehyde 3-phosphate (R01068, EC 4.1.2.13). Catalysed by fructose-bisphosphate aldolase, class II: LRHK_189, LRHK_402, LRHK_416, LRHK_425, LRHK_462, LRHK_533.
* D-Glyceraldehyde 3-phosphate <=> Glycerone phosphate (R01015, EC 5.3.1.1). Catalysed by triosephosphate isomerase (TIM): tpiA (LRHK_973).
* D-Glyceraldehyde 3-phosphate <=> 3-Phospho-D-glyceroyl phosphate. D-Glyceraldehyde 3-phosphate + Orthophosphate + NAD+ <=> 3-Phospho-D-glyceroyl phosphate + NADH + H+ (R01061, EC 1.2.1.12). Catalysed by glyceraldehyde 3-phosphate dehydrogenase (phosphorylating): gap (LRHK_971).
* D-Ribose 5-phosphate <=> 5-Phospho-alpha-D-ribose 1-diphosphate. ATP + D-Ribose 5-phosphate <=> AMP + 5-Phospho-alpha-D-ribose 1-diphosphate (R01049, EC 2.7.6.1). Catalysed by ribose-phosphate pyrophosphokinase: prs (LRHK_2673), prs (LRHK_2988).
* D-Ribose 5-phosphate <=> D-Ribulose 5-phosphate (R01056, EC 5.3.1.6). Catalysed by ribose 5-phosphate isomerase A: rpiA (LRHK_2804).
* D-Fructose 6-phosphate <=> D-Fructose 1,6-bisphosphate. D-Fructose 1,6-bisphosphate + H2O <=> D-Fructose 6-phosphate + Orthophosphate (R00762, EC 3.1.3.11). Catalysed by fructose-1,6-bisphosphatase III: fbp (LRHK_2029).
* L-2-Aminoadipate <=> 2-Oxoadipate. L-2-Aminoadipate + 2-Oxoglutarate <=> 2-Oxoadipate + L-Glutamate (R01939, EC 2.6.1.39). Catalysed by 2-aminoadipate transaminase: LRHK_2749.
* 2-Oxoadipate <=> Glutaryl-CoA. 2-Oxoadipate + CoA + NAD+ <=> Glutaryl-CoA + CO2 + NADH + H+ (R01933, EC 1.2.1.-). Catalysed by dihydrolipoyl dehydrogenase: lpdA.
* Indole <=> L-Tryptophan. L-Serine + Indole <=> L-Tryptophan + H2O (R00674, EC 4.2.1.20). Catalysed by tryptophan synthase alpha chain: trpA; tryptophan synthase beta chain: trpB.
* 2,3,4,5-Tetrahydrodipicolinate <=> N-Acetyl-L-2-amino-6-oxopimelate. 2,3,4,5-Tetrahydrodipicolinate + Acetyl-CoA + H2O <=> N-Acetyl-L-2-amino-6-oxopimelate + CoA (R04364, EC 2.3.1.89). Catalysed by tetrahydrodipicolinate N-acetyltransferase: dapD (LRHK_109).
* (S)-Malate <=> Fumarate. (S)-Malate <=> Fumarate + H2O (R01082, EC 4.2.1.2). Catalysed by fumarate hydratase, class II: LRHK_2417.
* D-Glucose 1-phosphate <=> alpha-D-Glucose 6-phosphate (R00959, EC 5.4.2.2). Catalysed by phosphoglucomutase: LRHK_948.
* alpha-D-Glucose 6-phosphate <=> beta-D-Glucose 6-phosphate (R02739, EC 5.3.1.9). Catalysed by glucose-6-phosphate isomerase: LRHK_1129.
* beta-D-Glucose 6-phosphate <=> D-Glucono-1,5-lactone 6-phosphate. beta-D-Glucose 6-phosphate + NADP+ <=> D-Glucono-1,5-lactone 6-phosphate + NADPH + H+ (R02736, EC 1.1.1.363, 1.1.1.49). Catalysed by glucose-6-phosphate 1-dehydrogenase: zwf (LRHK_756).
* D-Glucono-1,5-lactone 6-phosphate <=> 6-Phospho-D-gluconate. D-Glucono-1,5-lactone 6-phosphate + H2O <=> 6-Phospho-D-gluconate (R02035, EC 3.1.1.31). Catalysed by 6-phosphogluconolactonase: LRHK_898.
* 6-Phospho-D-gluconate <=> D-Ribulose 5-phosphate. 6-Phospho-D-gluconate + NADP+ <=> D-Ribulose 5-phosphate + CO2 + NADPH + H+ (R01528, EC 1.1.1.44). Catalysed by 6-phosphogluconate dehydrogenase: gnd (LRHK_1699), gnd (LRHK_276).
* 6-Phospho-D-gluconate <=> D-Ribulose 5-phosphate. 6-Phospho-D-gluconate + NAD+ <=> D-Ribulose 5-phosphate + CO2 + NADH + H+ (R10221, EC 1.1.1.343). Catalysed by 6-phosphogluconate dehydrogenase: gnd.
* beta-D-Glucose 6-phosphate <=> D-Glucono-1,5-lactone 6-phosphate. beta-D-Glucose 6-phosphate + NAD+ <=> D-Glucono-1,5-lactone 6-phosphate + NADH + H+ (R10907, EC 1.1.1.363). Catalysed by glucose-6-phosphate 1-dehydrogenase: zwf.
* alpha-D-Glucose 6-phosphate <=> beta-D-Fructose 6-phosphate (R02740, EC 5.3.1.9). Catalysed by glucose-6-phosphate isomerase: LRHK_1129.
* alpha-D-Glucose 6-phosphate <=> D-Fructose 6-phosphate (R13199, EC 5.3.1.9). Catalysed by glucose-6-phosphate isomerase: LRHK_1129.
* D-Glucose 1-phosphate <=> D-Glucose 6-phosphate (R08639, EC 5.4.2.2). Catalysed by phosphoglucomutase: LRHK_948.
* D-Glucose 6-phosphate <=> D-Glucose. ATP + D-Glucose <=> ADP + D-Glucose 6-phosphate (R00299, EC 2.7.1.2). Catalysed by glucokinase: glcK (LRHK_1675).
* D-Gluconic acid <=> 6-Phospho-D-gluconate. ATP + D-Gluconic acid <=> ADP + 6-Phospho-D-gluconate (R01737, EC 2.7.1.12). Catalysed by gluconokinase: gntK (LRHK_277).
* D-Glucose 6-phosphate <=> D-Fructose 6-phosphate (R00771, EC 5.3.1.9). Catalysed by glucose-6-phosphate isomerase: LRHK_1129.
* 1D-myo-Inositol 3-phosphate <=> myo-Inositol. 1D-myo-Inositol 3-phosphate + H2O <=> myo-Inositol + Orthophosphate (R01187, EC 3.1.3.25). Catalysed by myo-inositol-1(or 4)-monophosphatase: LRHK_1316.
* myo-Inositol <=> 2,4,6/3,5-Pentahydroxycyclohexanone. myo-Inositol + NAD+ <=> 2,4,6/3,5-Pentahydroxycyclohexanone + NADH + H+ (R01183, EC 1.1.1.18). Catalysed by myo-inositol 2-dehydrogenase / D-chiro-inositol 1-dehydrogenase: iolG (LRHK_268), iolG1 (LRHK_269).
* Starch <=> D-Glucose 1-phosphate. Starch + Orthophosphate <=> Amylose + D-Glucose 1-phosphate (R02111, EC 2.4.1.1). Catalysed by glycogen phosphorylase: glgP (LRHK_2020).
* Starch <=> Maltose + Dextrin. Starch <=> Dextrin + Maltose (R02112, EC 3.2.1.133). Catalysed by cyclomaltodextrinase / maltogenic alpha-amylase / neopullulanase: LRHK_983.
* Maltodextrin <=> Maltose. Maltodextrin + H2O <=> Maltose (R11262, EC 3.2.1.133). Catalysed by cyclomaltodextrinase / maltogenic alpha-amylase / neopullulanase: LRHK_983.
* Penicillin <=> Penicilloic acid. Penicillin + H2O <=> Penicilloic acid (R06363, EC 3.5.2.6). Catalysed by beta-lactamase class A: LRHK_2877.
* Fe-coproporphyrin III <=> Coproporphyrin III. Fe-coproporphyrin III + 2 H+ <=> Coproporphyrin III + Fe2+ (R11329, EC 4.99.1.9). Catalysed by protoporphyrin/coproporphyrin ferrochelatase: hemH.
* AMP <=> ADP. ATP + AMP <=> 2 ADP (R00127, EC 2.7.4.3). Catalysed by adenylate kinase: adk (LRHK_2478).
* IMP <=> 1-(5'-Phosphoribosyl)-5-formamido-4-imidazolecarboxamide. IMP + H2O <=> 1-(5'-Phosphoribosyl)-5-formamido-4-imidazolecarboxamide (R01127, EC 3.5.4.10). Catalysed by phosphoribosylaminoimidazolecarboxamide formyltransferase / IMP cyclohydrolase: purH (LRHK_1781).
* IMP <=> Xanthosine 5'-phosphate. IMP + NAD+ + H2O <=> Xanthosine 5'-phosphate + NADH + H+ (R01130, EC 1.1.1.205). Catalysed by IMP dehydrogenase: guaB (LRHK_249).
* Xanthosine 5'-phosphate <=> Xanthine. Xanthosine 5'-phosphate + Diphosphate <=> Xanthine + 5-Phospho-alpha-D-ribose 1-diphosphate (R02142, EC 2.4.2.22, 2.4.2.8). Catalysed by hypoxanthine phosphoribosyltransferase: hpt (LRHK_2537); xanthine phosphoribosyltransferase: xpt (LRHK_1119).
* Xanthosine <=> Xanthine. Xanthosine + Orthophosphate <=> Xanthine + alpha-D-Ribose 1-phosphate (R02297, EC 2.4.2.1). Catalysed by purine-nucleoside phosphorylase: deoD (LRHK_317).
* L-Asparagine <=> L-Aspartate. L-Asparagine + H2O <=> L-Aspartate + Ammonia (R00485, EC 3.5.1.1). Catalysed by L-asparaginase: LRHK_2252.
* L-Asparagine <=> L-Aspartate. ATP + L-Aspartate + L-Glutamine + H2O <=> AMP + Diphosphate + L-Asparagine + L-Glutamate (R00578, EC 6.3.5.4). Catalysed by asparagine synthase (glutamine-hydrolysing): asnB (LRHK_2177), asnB (LRHK_2627).
* (S)-Lactate <=> Pyruvate. (S)-Lactate + NAD+ <=> Pyruvate + NADH + H+ (R00703, EC 1.1.1.27). Catalysed by L-lactate dehydrogenase: ldh (LRHK_1314), LRHK_2547, LRHK_2702, LRHK_603.
* Ethanol <=> Acetaldehyde. Ethanol + NAD+ <=> Acetaldehyde + NADH + H+ (R00754, EC 1.1.1.1). Catalysed by acetaldehyde dehydrogenase / alcohol dehydrogenase: LRHK_753.
* 5-Phosphoribosylamine <=> 5-Phospho-alpha-D-ribose 1-diphosphate. 5-Phosphoribosylamine + Diphosphate + L-Glutamate <=> L-Glutamine + 5-Phospho-alpha-D-ribose 1-diphosphate + H2O (R01072, EC 2.4.2.14). Catalysed by amidophosphoribosyltransferase: purF (LRHK_1784).
* L-Leucine <=> 4-Methyl-2-oxopentanoate. L-Leucine + 2-Oxoglutarate <=> 4-Methyl-2-oxopentanoate + L-Glutamate (R01090, EC 2.6.1.42). Catalysed by branched-chain amino acid aminotransferase: ilvE.
* alpha-D-Glucose <=> beta-D-Glucose (R01602, EC 5.1.3.3). Catalysed by aldose 1-epimerase: galM (LRHK_647).
* beta-D-Glucose <=> beta-D-Glucose 6-phosphate. ATP + beta-D-Glucose <=> ADP + beta-D-Glucose 6-phosphate (R01600, EC 2.7.1.2). Catalysed by glucokinase: glcK.
* Apo-[acyl-carrier protein] <=> Acyl-carrier protein. CoA + Apo-[acyl-carrier protein] <=> Adenosine 3',5'-bisphosphate + Acyl-carrier protein (R01625, EC 2.7.8.7). Catalysed by holo-[acyl-carrier protein] synthase: acpS (LRHK_2562).
* alpha-D-Glucose <=> alpha-D-Glucose 6-phosphate. ATP + alpha-D-Glucose <=> ADP + alpha-D-Glucose 6-phosphate (R01786, EC 2.7.1.2). Catalysed by glucokinase: glcK.
* Bilirubin beta-diglucuronide <=> D-Urobilinogen. Bilirubin beta-diglucuronide + 2 H2O + 3 Reduced acceptor <=> D-Urobilinogen + 2 D-Glucuronate + 3 Acceptor (R04979, EC 3.2.1.31). Catalysed by beta-glucuronidase: uidA (LRHK_46).
* Prunasin <=> Mandelonitrile. Prunasin + H2O <=> Mandelonitrile + D-Glucose (R02558, EC 3.2.1.21). Catalysed by beta-glucosidase: bglB.
* N6-Acetyl-LL-2,6-diaminoheptanedioate <=> LL-2,6-Diaminoheptanedioate. N6-Acetyl-LL-2,6-diaminoheptanedioate + H2O <=> Acetate + LL-2,6-Diaminoheptanedioate (R02733, EC 3.5.1.47). Catalysed by N-acetyldiaminopimelate deacetylase: LRHK_108.
* Prunasin <=> Amygdalin. Prunasin + D-Glucose <=> Amygdalin + H2O (R02985, EC 3.2.1.21). Catalysed by beta-glucosidase: bglB.
* 5-Phosphoribosylamine <=> 5'-Phosphoribosylglycinamide. ATP + 5-Phosphoribosylamine + Glycine <=> ADP + Orthophosphate + 5'-Phosphoribosylglycinamide (R04144, EC 6.3.4.13). Catalysed by phosphoribosylamine---glycine ligase: purD (LRHK_1779).
* 5'-Phosphoribosylglycinamide <=> 5'-Phosphoribosyl-N-formylglycinamide. 10-Formyltetrahydrofolate + 5'-Phosphoribosylglycinamide <=> Tetrahydrofolate + 5'-Phosphoribosyl-N-formylglycinamide (R04325, EC 2.1.2.2). Catalysed by phosphoribosylglycinamide formyltransferase 1: purN (LRHK_1782).
* 5'-Phosphoribosyl-N-formylglycinamide <=> 2-(Formamido)-N1-(5'-phosphoribosyl)acetamidine. ATP + 5'-Phosphoribosyl-N-formylglycinamide + L-Glutamine + H2O <=> ADP + Orthophosphate + 2-(Formamido)-N1-(5'-phosphoribosyl)acetamidine + L-Glutamate (R04463, EC 6.3.5.3). Catalysed by phosphoribosylformylglycinamidine synthase subunit PurS: purS (LRHK_1787); phosphoribosylformylglycinamidine synthase subunit PurQ / glutaminase: purQ; phosphoribosylformylglycinamidine synthase subunit PurL: purL (LRHK_1785).
* 2-(Formamido)-N1-(5'-phosphoribosyl)acetamidine <=> Aminoimidazole ribotide. ATP + 2-(Formamido)-N1-(5'-phosphoribosyl)acetamidine <=> ADP + Orthophosphate + Aminoimidazole ribotide (R04208, EC 6.3.3.1). Catalysed by phosphoribosylformylglycinamidine cyclo-ligase: purM (LRHK_1783).
* Aminoimidazole ribotide <=> 5-Carboxyamino-1-(5-phospho-D-ribosyl)imidazole. ATP + Aminoimidazole ribotide + HCO3- <=> ADP + Orthophosphate + 5-Carboxyamino-1-(5-phospho-D-ribosyl)imidazole (R07404, EC 6.3.4.18). Catalysed by 5-(carboxyamino)imidazole ribonucleotide synthase: LRHK_1121, purK (LRHK_1789).
* 5-Carboxyamino-1-(5-phospho-D-ribosyl)imidazole <=> 1-(5-Phospho-D-ribosyl)-5-amino-4-imidazolecarboxylate (R07405, EC 5.4.99.18). Catalysed by 5-(carboxyamino)imidazole ribonucleotide mutase: purE (LRHK_1790).
* 1-(5-Phospho-D-ribosyl)-5-amino-4-imidazolecarboxylate <=> 1-(5'-Phosphoribosyl)-5-amino-4-(N-succinocarboxamide)-imidazole. ATP + 1-(5-Phospho-D-ribosyl)-5-amino-4-imidazolecarboxylate + L-Aspartate <=> ADP + Orthophosphate + 1-(5'-Phosphoribosyl)-5-amino-4-(N-succinocarboxamide)-imidazole (R04591, EC 6.3.2.6). Catalysed by phosphoribosylaminoimidazole-succinocarboxamide synthase: purC (LRHK_1788).
* 1-(5'-Phosphoribosyl)-5-amino-4-(N-succinocarboxamide)-imidazole <=> 1-(5'-Phosphoribosyl)-5-amino-4-imidazolecarboxamide. 1-(5'-Phosphoribosyl)-5-amino-4-(N-succinocarboxamide)-imidazole <=> Fumarate + 1-(5'-Phosphoribosyl)-5-amino-4-imidazolecarboxamide (R04559, EC 4.3.2.2). Catalysed by adenylosuccinate lyase: purB (LRHK_1122).
* 1-(5'-Phosphoribosyl)-5-amino-4-imidazolecarboxamide <=> 1-(5'-Phosphoribosyl)-5-formamido-4-imidazolecarboxamide. 10-Formyltetrahydrofolate + 1-(5'-Phosphoribosyl)-5-amino-4-imidazolecarboxamide <=> Tetrahydrofolate + 1-(5'-Phosphoribosyl)-5-formamido-4-imidazolecarboxamide (R04560, EC 2.1.2.3). Catalysed by phosphoribosylaminoimidazolecarboxamide formyltransferase / IMP cyclohydrolase: purH.
* N6-Acetyl-LL-2,6-diaminoheptanedioate <=> N-Acetyl-L-2-amino-6-oxopimelate. N6-Acetyl-LL-2,6-diaminoheptanedioate + 2-Oxoglutarate <=> N-Acetyl-L-2-amino-6-oxopimelate + L-Glutamate (R04467, EC 2.6.1.-). Catalysed by aminotransferase: LRHK_2170.
* Links Sinigrin and Sinigrin-6-phosphate. Sinigrin + Protein N(pi)-phospho-L-histidine <=> Sinigrin-6-phosphate + Protein histidine (R13791, EC 2.7.1.-). Catalysed by beta-glucoside PTS system EIICBA component: LRHK_1105, LRHK_2191, LRHK_458, ptbA (LRHK_600).
* UDP-glucose <=> D-Glucose 1-phosphate. UTP + D-Glucose 1-phosphate <=> Diphosphate + UDP-glucose (R00289, EC 2.7.7.9). Catalysed by UTP--glucose-1-phosphate uridylyltransferase: galU (LRHK_1097).
* Sucrose <=> D-Fructose. Sucrose + H2O <=> D-Fructose + D-Glucose (R00801, EC 3.2.1.26). Catalysed by beta-fructofuranosidase: LRHK_2105.
* Enzyme N6-(dihydrolipoyl)lysine + NAD+ <=> Enzyme N6-(lipoyl)lysine + NADH + H+ (R07618, EC 1.8.1.4). Catalysed by dihydrolipoyl dehydrogenase: lpdA.
* Sinigrin-6-phosphate + H2O <=> Allyl isothiocyanate + Sulfate + D-Glucose 6-phosphate (R13792, EC 3.2.1.86). Catalysed by 6-phospho-beta-glucosidase: LRHK_1104, pbg1 (LRHK_167), bglH (LRHK_2190), bglH (LRHK_459).

## Other genes on the map
* ppdK (LRHK_2353): pyruvate, phosphate dikinase [K01006; EC 2.7.9.1]
* plsX (LRHK_1630): fatty acid/phospholipid synthesis protein PlsX [K03621; EC 2.3.1.274]

The pathway described above: Biosynthesis of secondary metabolites - Lacticaseibacillus rhamnosus ATCC 8530
KEGG pathway lra01110

## Modules complete in this genome
* Cysteine biosynthesis, serine => cysteine (M00021)
* C10-C20 isoprenoid biosynthesis, bacteria (M00364)
* Histidine biosynthesis, PRPP => histidine (M00026)
* Threonine biosynthesis, aspartate => homoserine => threonine (M00018)

## Related pathways
* Glycolysis / Gluconeogenesis; Citrate cycle (TCA cycle); Pentose phosphate pathway; Ascorbate and aldarate metabolism; Mycolic acid biosynthesis; Ubiquinone and other terpenoid-quinone biosynthesis; Arginine biosynthesis; Purine metabolism; Alanine, aspartate and glutamate metabolism; Glycine, serine and threonine metabolism; Monobactam biosynthesis; Cysteine and methionine metabolism; Valine, leucine and isoleucine degradation; Valine, leucine and isoleucine biosynthesis; Lysine biosynthesis; Carbapenem biosynthesis; Histidine metabolism; Tryptophan metabolism; Phenylalanine, tyrosine and tryptophan biosynthesis; Cyanoamino acid metabolism; Starch and sucrose metabolism; Streptomycin biosynthesis; Glycerophospholipid metabolism; Glyoxylate and dicarboxylate metabolism; Butanoate metabolism; Riboflavin metabolism; Pantothenate and CoA biosynthesis; Porphyrin metabolism; Terpenoid backbone biosynthesis; Biosynthesis of various plant secondary metabolites
